EMBL GEMs Slackia piriformis YIT 12062: Tyrosine, Tryptophan, and Phenylalanine Metabolism
Organism: Slackia piriformis YIT 12062
15 reactions and 21 genes.
The model file names no subsystems; reactions are grouped by the subsystem or pathway that their identifiers have in BiGG, VMH, KEGG or MetaCyc, so a group may be only a fragment of its pathway.

reaction | equation | compartment | EC | gene rule | PMID
3-deoxy-D-arabino-heptulosonate 7-phosphate synthetase | D-Erythrose 4-phosphate + H2O + Phosphoenolpyruvate → 2-Dehydro-3-deoxy-D-arabino-heptonate 7-phosphate + Phosphate | cytosol | 2.5.1.54 | aroF or HMPREF9451_RS06650 | -
3-dehydroquinate synthase | 2-Dehydro-3-deoxy-D-arabino-heptonate 7-phosphate → 3-Dehydroquinate + Phosphate | cytosol | 4.2.3.4 | aroB | -
3-dehydroquinate dehydratase, irreversible | 3-Dehydroquinate → 3-Dehydroshikimate + H2O | cytosol | 4.2.1.10 | aroQ | -
Shikimate dehydrogenase | 3-Dehydroshikimate + H+ + NADPH ⇌ NADP+ + Shikimate | cytosol | 1.1.1.282 | WP_009138938.1 | -
Shikimate kinase | ATP + Shikimate → ADP + H+ + Shikimate 5-phosphate | cytosol | 2.7.1.71 | HMPREF9451_RS05860 | -
3-phosphoshikimate 1-carboxyvinyltransferase | Phosphoenolpyruvate + Shikimate 5-phosphate ⇌ 5-O-(1-Carboxyvinyl)-3-phosphoshikimate + Phosphate | cytosol | 2.5.1.19 | aroA | -
Chorismate synthase | 5-O-(1-Carboxyvinyl)-3-phosphoshikimate → Chorismate + Phosphate | cytosol | 4.2.3.5 | aroC or aroC | -
Chorismate mutase | Chorismate → Prephenate | cytosol | 5.4.99.5 | aroF or HMPREF9451_RS03525 | -
Prephenate dehydrogenase | NAD+ + Prephenate → 3-(4-Hydroxyphenyl)pyruvate + CO2 + NADH | cytosol | 1.3.1.12 | HMPREF9451_RS03510 or aroA | -
Indolepyruvate ferredoxin oxidoreductase (hydroxyphenylpyvurate) | 3-(4-Hydroxyphenyl)pyruvate + CoA + Ferredoxin (oxidized form 4:2) ⇌ CO2 + H+ + 4 Hydroxyphenylacetyl CoA C29H42N7O18P3S + Ferredoxin (reduced form 4:2) | cytosol | - | (HMPREF9451_RS03800 and HMPREF9451_RS03805) or (HMPREF9451_RS03160 and HMPREF9451_RS03165 and HMPREF9451_RS03170 and HMPREF9451_RS03175) | -
Indolepyruvate ferredoxin oxidoreductase (phenylpyvurate) | CoA + Phenylpyruvate + Ferredoxin (oxidized form 4:2) ⇌ CO2 + H+ + Phenylacetyl-CoA + Ferredoxin (reduced form 4:2) | cytosol | - | (HMPREF9451_RS03800 and HMPREF9451_RS03805) or (HMPREF9451_RS03160 and HMPREF9451_RS03165 and HMPREF9451_RS03170 and HMPREF9451_RS03175) | -
Indolepyruvate ferredoxin oxidoreductase | CoA + Indolepyruvate + Ferredoxin (oxidized form 4:2) ⇌ CO2 + H+ + Ferredoxin (reduced form 4:2) + S-2-(indol-3-yl)acetyl-CoA | cytosol | - | (HMPREF9451_RS03800 and HMPREF9451_RS03805) or (HMPREF9451_RS03160 and HMPREF9451_RS03165 and HMPREF9451_RS03170 and HMPREF9451_RS03175) | -
Tyrosine transaminase | 2-Oxoglutarate + L-Tyrosine ⇌ 3-(4-Hydroxyphenyl)pyruvate + L-Glutamate | cytosol | 2.6.1.1, 2.6.1.5, 2.6.1.57 | hisH or pdxR or WP_009140002.1 or WP_083851812.1 | -
Phenylalanine transaminase | 2-Oxoglutarate + L-Phenylalanine ⇌ L-Glutamate + Phenylpyruvate | cytosol | 2.6.1.9 | hisH or pdxR or WP_009140002.1 or HMPREF9451_RS09175 or WP_083851812.1 | -
Prephenate dehydratase | H+ + Prephenate → CO2 + H2O + Phenylpyruvate | cytosol | 4.2.1.91 | HMPREF9451_RS03525 | -